iEcun (maureencarey/paradigm): genome-scale metabolic model of an organism or community that the file does not name
File final_EcuniculiEC3.xml in the GitHub repository maureencarey/paradigm.

The model has 953 reactions, 911 metabolites and 76 genes. Metabolites by compartment: cytoplasm 747, extracellular 164.
The model file names no subsystems; reactions are grouped by the subsystem or pathway that their identifiers have in BiGG, VMH, KEGG or MetaCyc, so a group may be only a fragment of its pathway.

Subsystems (reactions, genes):
- Exchange and demand reactions: 164, 0
- Glycerolipid metabolism: 100, 0
- Transport, extracellular: 55, 4
- Transport: 49, 0
- Nucleotide Salvage Pathway: 44, 5
- Transport, Inner Membrane: 44, 0
- Cofactor and Prosthetic Group Biosynthesis: 38, 9
- Glycerophospholipid metabolism: 33, 5
- Glycolysis / Gluconeogenesis: 24, 6
- tRNA charging: 21, 1
- Alternate Carbon Metabolism: 19, 2
- Cell Envelope Biosynthesis: 17, 0
- Lipopolysaccharide Biosynthesis / Recycling: 17, 0
- Fatty Acid Metabolism: 16, 0
- Reactions with no subsystem: 14, 0
- Pentose phosphate pathway: 13, 2
- Phospholipid Biosynthesis: 13, 0
- Fatty Acid Degradation: 13, 0
- Lipids: 12, 0
- Valine, leucine and isoleucine degradation: 11, 0
- Membrane Lipid Metabolism: 10, 0
- Oxidative Phosphorylation: 8, 0
- Fatty acid activation: 7, 0
- Purine metabolism: 7, 4
- Sphingolipid metabolism: 6, 2
- Purine and Pyrimidine Biosynthesis: 6, 0
- Nucleotides: 6, 3
- Pyruvate metabolism: 5, 0
- Cysteine Metabolism: 5, 0
- Glycine and Serine Metabolism: 5, 0
- Inositol phosphate metabolism: 5, 9
- Peptide metabolism: 5, 0
- Glutamate metabolism: 4, 0
- Sterol Biosynthesis: 4, 2
- Methylglyoxal Metabolism: 3, 0
- Nucleotide Metabolism: 3, 0
- Glutathione metabolism: 3, 0
- Lipid & Cell Wall Metabolism: 3, 0
- Energy Metabolism: 3, 0
- Fructose and mannose metabolism: 3, 2
- Glycine, serine and threonine metabolism: 3, 0
- Arginine and proline metabolism: 3, 0
- Folate biosynthesis: 3, 0
- Inorganic Ion Transport and Metabolism: 3, 2
- Selenoamino acid metabolism: 3, 1
- Threonine and Lysine Metabolism: 3, 1
- Glycoprotein Metabolism: 3, 0
- Glycolysis / Gluconeogenesis;Carbon fixation: 3, 1
- Retinol metabolism: 3, 0
- Valine, leucine, and isoleucine metabolism: 3, 0
- Biomass and maintenance functions: 2, 4
- Folate Metabolism: 2, 0
- Aminosugars metabolism: 2, 0
- ATP-driven transport: 2, 0
- Alanine and Aspartate Metabolism: 2, 0
- Pentose and glucuronate interconversions: 2, 1
- Fatty acid biosynthesis: 2, 0
- Cholesterol metabolism: 2, 0
- Methionine Metabolism: 2, 0
- Other Amino Acid Metabolism: 2, 0
- Phospholipid Metabolism: 2, 0
- Polyprenyl Metabolism: 2, 0
- Quinone Biosynthesis: 2, 0
- One carbon pool by folate: 2, 0
- Carbohydrates and related molecules: 2, 0
- Anaplerotic Reactions: 2, 0
- N-Glycan biosynthesis: 2, 0
- Amino acids and related molecules: 2, 1
- Starch and sucrose metabolism: 2, 3
- Porphyrin and chlorophyll metabolism: 2, 2
- Urea cycle/amino group metabolism: 2, 1
- Carbon fixation: 2, 1
- Murein Recycling: 2, 0
- Nitrogen metabolism: 2, 0
- Glucan Metabolism: 2, 0
- Valine, leucine and isoleucine biosynthesis: 2, 0
- Glyoxylate Metabolism: 2, 0
- Teichoic acid biosynthesis: 1, 0
- Gluconeogenesis: 1, 0
- Drug metabolism - other enzymes: 1, 0
- Benzoate degradation: 1, 0
- ROS Detoxification: 1, 0
- Cofactor and Prosthetic Group Metabolism: 1, 0
- Riboflavin metabolism: 1, 0
- Xylose Metabolism: 1, 0
- Amino sugar and nucleotide sugar metabolism: 1, 0
- Phosphate and sulfur: 1, 0
- Complex Alcohol Metabolism: 1, 0
- Nitrite metabolism: 1, 0
- Translation: 1, 0
- Central Metabolism: 1, 0
- Aromatic Compound degradation: 1, 0
- Alternate Carbon, Butanediol Metabolism: 1, 0
- Tyrosine, Tryptophan, and Phenylalanine Metabolism: 1, 1
- Vitamins and Cofactor Biosynthesis: 1, 4
- NAD Metabolism: 1, 1
- Aromatic Compounds Degradation, B Ketoadipate pathway: 1, 1
- Aromatic Acid Breakdown: 1, 1
- TETRAHYDROBIOPTERIN METABOLISM: 1, 1
- Citrate cycle (TCA cycle): 1, 1
- Butanoate metabolism: 1, 1
- Peptidoglycan Metabolism: 1, 1
- Redox Metabolism: 1, 0
- Pyruvate metabolism;Glyoxylate metabolism: 1, 0
- Glycolysis/Gluconeogensis/Butanoate metabolism: 1, 0
- ORN transport: 1, 0
- Phosphoglycerolipid metabolism: 1, 0
- Starch metabolism: 1, 2
- Lysine metabolism: 1, 1
- Pentose phosphate pathway;Carbon fixation: 1, 0
- Glycolysis / Gluconeogenesis;Alanine and aspartate metabolism: 1, 0
- Phenylalanine, tyrosine and tryptophan biosynthesis: 1, 1
- Biosynthesis of steroids: 1, 1
- Intracellular demand: 1, 0
- Photorespiration/Glyoxylate Degredation: 1, 0
- Vitamin B6 metabolism: 1, 0
- Citric Acid Cycle: 1, 0
- GlycolysisGluconeogenesis: 1, 0
- UREA CYCLE: 1, 0
- Polyamine metabolism: 1, 0
- Amino Acid Metabolism: 1, 0
- Pyridoxine Metabolism: 1, 0
- Glycine, serine and threonine metabolism;Lysine biosynthesis: 1, 0
- Fatty acid synthesis: 1, 0
- Alternate Carbon and Nitrogen source, Dipeptide Metabolism: 1, 0
- Amino acid metabolism: Histidine metabolism: 1, 0
- Transport, mitochondria: 1, 0
- Nucleotides and nucleic acids: 1, 0

Biomass reaction generic_biomass: 0.1364 L-Alanine + 0.1349 L-Arginine + 0.6245 L-Asparagine + 0.2994 L-Aspartate + 60.01 ATP + 0.0674 L-Cysteine + 0.1353 L-Glutamine + 0.3505 L-Glutamate + 0.1827 Glycine + 0.1063 L-Histidine + 0.3566 L-Isoleucine + 0.3405 L-Leucine + 0.5124 L-Lysine + 0.1019 L-Methionine + 0.1823 L-Phenylalanine + 0.1085 L-Proline + 0.3055 L-Serine + 0.2045 L-Threonine + 0.02095 L-Tryptophan + 0.1379 L-Tyrosine + 0.203 L-Valine => 59.81 ADP + biomass + 59.81 H+ + 59.806 Phosphate

Biomass reaction protein aggregate reaction for biomass: 0.1364 L-Alanyl-tRNA(Ala) + 0.1349 L-Arginyl-tRNA(Arg) + 0.6245 L-Asparaginyl-tRNA(Asn) + 0.2994 L-Aspartyl-tRNA(Asp) + 0.0674 L-Cysteinyl-tRNA(Cys) + 0.1 N Formylmethionyl tRNA + 0.1353 L-Glutaminyl-tRNA(Gln) + 0.3505 L-Glutamyl-tRNA(Glu) + 0.1827 Glycyl-tRNA(Gly) + 0.1063 L-Histidyl-tRNA(His) + 0.3566 L-Isoleucyl-tRNA(Ile) + 0.3405 L-Leucyl-tRNA(Leu) + 0.5124 L-Lysine-tRNA (Lys) + 0.1019 L-Methionyl-tRNA (Met) + 0.1823 L-Phenylalanyl-tRNA(Phe) + 0.1085 L-Prolyl-tRNA(Pro) + 0.3055 L-Seryl-tRNA(Ser) + 0.2045 L-Threonyl-tRNA(Thr) + 0.02095 L-Tryptophanyl-tRNA(Trp) + 0.1379 L-Tyrosyl-tRNA(Tyr) + 0.203 L-Valyl-tRNA(Val) => protein